Model Exported from COBRA Toolbox (emilpaulitz/PCM): Glyoxylate and dicarboxylate metabolism
Organism: Arabidopsis thaliana
10 reactions and 21 genes.

reaction | equation | compartment | EC | gene rule | PMID
Acetate:CoA ligase (AMP-forming) | Adenosine 5-triphosphate + CoA + Acetate => Diphosphate, Pyrophosphate + Adenosine 5-monophosphate + [FA0705] CoA 2:0 [Acetyl coenzyme A] | chloroplast | 6.2.1.1 | lcl_NW_006238930.1_prot_XP_006338753.1_1038 or lcl_NW_006238982.1_prot_XP_006344535.1_8085 | -
acetyl-CoA:oxaloacetate C-acetyltransferase (thioester-hydrolysing) | H2O, water + [FA0705] CoA 2:0 [Acetyl coenzyme A] + Oxaloacetate => CoA + H+, proton + Citrate | chloroplast | 2.3.3.1, 2.3.3.3, 2.3.3.5, 2.3.3.16 | lcl_NW_006239212.1_prot_XP_006359150.1_26474 or lcl_NW_006239212.1_prot_XP_015169767.1_26475 | -
L-glutamate:ferredoxin oxidoreductase (transaminating) | alpha-Ketoglutarate, 2-Oxoglutarate + Glutamine + 2 H+, proton + 2 Reduced ferredoxin => 2 Glutamate + 2 Oxidized ferredoxin | chloroplast | 1.4.7.1 | LOC102580516 or lcl_NW_006239051.1_prot_XP_006350562.1_15651 or lcl_NW_006239051.1_prot_XP_015165627.1_15650 or lcl_NW_006239051.1_prot_XP_015165628.1_15652 or lcl_NW_006239379.1_prot_XP_006363768.1_32156 | -
citrate hydro-lyase (cis-aconitate-forming) | Citrate <=> H2O, water + cis-Aconitate | chloroplast | 4.2.1.3 | LOC102579951 or LOC102587698 or LOC102589351 or lcl_NW_006239064.1_prot_XP_006351962.1_17350 or lcl_NW_006239568.1_prot_XP_006366590.1_35710 | -
isocitrate hydro-lyase (cis-aconitate-forming) | Isocitrate <=> H2O, water + cis-Aconitate | chloroplast | 4.2.1.3 | LOC102579951 or LOC102587698 or LOC102589351 or lcl_NW_006239064.1_prot_XP_006351962.1_17350 or lcl_NW_006239568.1_prot_XP_006366590.1_35710 | -
10-formyltetrahydrofolate amidohydrolase | H2O, water + 10-Formyltetrahydrofolate => Formate + H+, proton + 5,6,7,8-Tetrahydrofolate | chloroplast | 3.5.1.10 | GRMZM2G019437_T03.CDS or GRMZM2G155626_T01.CDS or GRMZM2G019437_T01.CDS or GRMZM2G019437_T02.CDS or GRMZM2G168281_T01.CDS | -
formate:NAD+ oxidoreductase | NAD+ + Formate <=> NADH + CO2, carbon dioxide | chloroplast | 1.17.1.9 | lcl_NW_006238930.1_prot_NP_001274827.1_791 | -
D-glycerate:NAD+ 2-oxidoreductase | NADH + Hydroxypyruvate => NAD+ + Glycerate | chloroplast | 1.1.1.26, 1.1.1.29, 1.1.1.81 | - | -
hydrogen-peroxide:hydrogen-peroxide oxidoreductase | 2 Hydrogen peroxide => 2 H2O, water + O2, oxygen | chloroplast | 1.11.1.21, 1.11.1.6 | - | -
D-glycerate:NADP+ 2-oxidoreductase | NADPH + Hydroxypyruvate => NADP+ + Glycerate | chloroplast | 1.1.1.79, 1.1.1.81 | GLYR2 [At1g17650] | -